A KEGG organism pathway
Organism: Amycolatopsis sp. FBCC-B4732 (Prokaryotes > Bacteria > Actinomycetota > Amycolatopsis)
The steps and any description are KEGG's general ones. This genome's genes are matched to them by orthology.
Only part of this genome's gene assignments is listed here.

Reaction sequence 1 (genes listed for only part of it)
1. L-Glutamate => L-Glutamyl-tRNA(Glu). Reaction R05578.
2. L-Glutamyl-tRNA(Glu) => (S)-4-Amino-5-oxopentanoate. Reaction R04109.
3. (S)-4-Amino-5-oxopentanoate => 5-Aminolevulinate. 5-Aminolevulinate <=> (S)-4-Amino-5-oxopentanoate (R02272, EC 5.4.3.8). Catalysed by glutamate-1-semialdehyde 2,1-aminomutase: MUY14_33770.
4. 5-Aminolevulinate => Porphobilinogen. 2 5-Aminolevulinate <=> Porphobilinogen + 2 H2O (R00036, EC 4.2.1.24). Catalysed by porphobilinogen synthase: hemB (MUY14_34175).
5. Porphobilinogen => Hydroxymethylbilane. 4 Porphobilinogen + H2O <=> Hydroxymethylbilane + 4 Ammonia (R00084, EC 2.5.1.61). Catalysed by hydroxymethylbilane synthase: hemC (MUY14_34185).
6. Hydroxymethylbilane => Uroporphyrinogen III. Hydroxymethylbilane <=> Uroporphyrinogen III + H2O (R03165, EC 4.2.1.75). Catalysed by uroporphyrinogen-III synthase: MUY14_31170, MUY14_31195.
7. Uroporphyrinogen III => Coproporphyrinogen III. Uroporphyrinogen III <=> Coproporphyrinogen III + 4 CO2 (R03197, EC 4.1.1.37). Catalysed by uroporphyrinogen decarboxylase: hemE (MUY14_23155).
8. Coproporphyrinogen III => Protoporphyrinogen IX. Reaction R03220 or R06895.
9. Protoporphyrinogen IX => Protoporphyrin. Protoporphyrinogen IX + 3 Oxygen <=> Protoporphyrin + 3 Hydrogen peroxide (R03222, EC 1.3.3.4). Catalysed by protoporphyrinogen/coproporphyrinogen III oxidase: hemG (MUY14_23150).
10. Protoporphyrin => Heme. Reaction R00310.

Reaction sequence 2
1. UMP <=> UDP. ATP + UMP <=> ADP + UDP (R00158, EC 2.7.4.22). Catalysed by uridylate kinase: pyrH (MUY14_26620).
2. UDP <=> UTP. ATP + UDP <=> ADP + UTP (R00156, EC 2.7.4.6). Catalysed by nucleoside-diphosphate kinase: ndk (MUY14_03390).
3. UTP => CTP. ATP + UTP + Ammonia <=> ADP + Orthophosphate + CTP (R00571, EC 6.3.4.2). Catalysed by CTP synthase: MUY14_05820. Alternatively: ATP + UTP + L-Glutamine + H2O <=> ADP + Orthophosphate + CTP + L-Glutamate (R00573, EC 6.3.4.2). Catalysed by CTP synthase: MUY14_05820.
4. CTP <=> CDP. ATP + CDP <=> ADP + CTP (R00570, EC 2.7.4.6). Catalysed by nucleoside-diphosphate kinase: ndk.

Reaction sequence 3
1. L-Aspartate => Iminoaspartate. L-Aspartate + Oxygen <=> Iminoaspartate + Hydrogen peroxide (R00481, EC 1.4.3.16). Catalysed by L-aspartate oxidase: MUY14_25330.
2. Iminoaspartate => Quinolinate. Quinolinate + 2 H2O + Orthophosphate <=> Iminoaspartate + Glycerone phosphate (R04292, EC 2.5.1.72). Catalysed by quinolinate synthase: nadA (MUY14_25335).
3. Quinolinate => Nicotinate D-ribonucleotide. Nicotinate D-ribonucleotide + Diphosphate + CO2 <=> Quinolinate + 5-Phospho-alpha-D-ribose 1-diphosphate (R03348, EC 2.4.2.19). Catalysed by nicotinate-nucleotide pyrophosphorylase (carboxylating): nadC (MUY14_25325).
4. Nicotinate D-ribonucleotide => Deamino-NAD+. ATP + Nicotinate D-ribonucleotide <=> Diphosphate + Deamino-NAD+ (R03005, EC 2.7.7.18). Catalysed by nicotinate-nucleotide adenylyltransferase: nadD (MUY14_03475).
5. Deamino-NAD+ => NAD+. ATP + Deamino-NAD+ + L-Glutamine + H2O <=> AMP + Diphosphate + NAD+ + L-Glutamate (R00257, EC 6.3.5.1). Catalysed by NAD+ synthase (glutamine-hydrolysing): MUY14_30685.

Reaction sequence 4
1. Pimeloyl-[acyl-carrier protein] => 8-Amino-7-oxononanoate. Pimeloyl-[acyl-carrier protein] + L-Alanine <=> 8-Amino-7-oxononanoate + Acyl-carrier protein + CO2 (R10124, EC 2.3.1.47). Catalysed by 8-amino-7-oxononanoate synthase: MUY14_26095.
2. New starting compound: Pimeloyl-CoA => 8-Amino-7-oxononanoate. Pimeloyl-CoA + L-Alanine <=> 8-Amino-7-oxononanoate + CoA + CO2 (R03210, EC 2.3.1.47). Catalysed by 8-amino-7-oxononanoate synthase: MUY14_26095.
3. 8-Amino-7-oxononanoate => 7,8-Diaminononanoate. S-Adenosyl-L-methionine + 8-Amino-7-oxononanoate <=> S-Adenosyl-4-methylthio-2-oxobutanoate + 7,8-Diaminononanoate (R03231, EC 2.6.1.62). Catalysed by adenosylmethionine---8-amino-7-oxononanoate aminotransferase: MUY14_25385.
4. 7,8-Diaminononanoate => Dethiobiotin. ATP + 7,8-Diaminononanoate + CO2 <=> ADP + Orthophosphate + Dethiobiotin (R03182, EC 6.3.3.3). Catalysed by dethiobiotin synthetase: bioD (MUY14_25370).
5. Dethiobiotin => Biotin. Dethiobiotin + Sulfur donor + 2 S-Adenosyl-L-methionine + 2 e- + 2 H+ <=> Biotin + 2 L-Methionine + 2 5'-Deoxyadenosine (R01078, EC 2.8.1.6). Catalysed by biotin synthase: bioB (MUY14_25365).

Reaction sequence 5
1. Octanoyl-[acp] => [Lipoyl-carrier protein E2]-N6-octanoyl-L-lysine. Octanoyl-[acp] + Lipoyl-carrier protein E2 <=> [Lipoyl-carrier protein E2]-N6-octanoyl-L-lysine + Acyl-carrier protein (R12427, EC 2.3.1.181). Catalysed by lipoyl(octanoyl) transferase: lipB (MUY14_25625).
2. [Lipoyl-carrier protein E2]-N6-octanoyl-L-lysine => Enzyme N6-(dihydrolipoyl)lysine. [Lipoyl-carrier protein E2]-N6-octanoyl-L-lysine + [Fe-S] cluster scaffold protein carrying a [4Fe-4S]2+ cluster + 2 S-Adenosyl-L-methionine + 2 Reduced [2Fe-2S] ferredoxin + 8 H+ <=> Enzyme N6-(dihydrolipoyl)lysine + [Fe-S] cluster scaffold protein + 2 Hydrogen sulfide + 4 Fe2+ + 2 L-Methionine + 2 5'-Deoxyadenosine + 2 Oxidized [2Fe-2S] ferredoxin (R12423, EC 2.8.1.8). Catalysed by lipoyl synthase: lipA (MUY14_25650), lipA (MUY14_27400).
3. From the substrate of step 1: Octanoyl-[acp] => [Glycine cleavage system H]-N6-octanoyl-L-lysine. Octanoyl-[acp] + Glycine cleavage system H <=> [Glycine cleavage system H]-N6-octanoyl-L-lysine + Acyl-carrier protein (R12428, EC 2.3.1.181). Catalysed by lipoyl(octanoyl) transferase: lipB.
4. [Glycine cleavage system H]-N6-octanoyl-L-lysine => Dihydrolipoylprotein. [Glycine cleavage system H]-N6-octanoyl-L-lysine + [Fe-S] cluster scaffold protein carrying a [4Fe-4S]2+ cluster + 2 S-Adenosyl-L-methionine + 2 Reduced [2Fe-2S] ferredoxin + 8 H+ <=> Dihydrolipoylprotein + [Fe-S] cluster scaffold protein + 2 Hydrogen sulfide + 4 Fe2+ + 2 L-Methionine + 2 5'-Deoxyadenosine + 2 Oxidized [2Fe-2S] ferredoxin (R12424, EC 2.8.1.8). Catalysed by lipoyl synthase: lipA.

Reaction sequence 6 (genes listed for only part of it)
1. IMP => N6-(1,2-Dicarboxyethyl)-AMP. Reaction R01135.
2. N6-(1,2-Dicarboxyethyl)-AMP => AMP. N6-(1,2-Dicarboxyethyl)-AMP <=> Fumarate + AMP (R01083, EC 4.3.2.2). Catalysed by adenylosuccinate lyase: purB (MUY14_38295).
3. AMP => ADP. ATP + AMP <=> 2 ADP (R00127, EC 2.7.4.3). Catalysed by adenylate kinase: MUY14_33290.
4. ADP => ATP. ATP + NDP <=> ADP + Nucleoside triphosphate (R00331, EC 2.7.4.6). Catalysed by nucleoside-diphosphate kinase: ndk.

Reaction sequence 7 (genes listed for only part of it)
1. L-Valine <=> 3-Methyl-2-oxobutanoic acid. L-Valine + 2-Oxoglutarate <=> 3-Methyl-2-oxobutanoic acid + L-Glutamate (R01214, EC 2.6.1.42). Catalysed by branched-chain amino acid aminotransferase: MUY14_25565.
2. 3-Methyl-2-oxobutanoic acid => 2-Dehydropantoate. 5,10-Methylenetetrahydrofolate + 3-Methyl-2-oxobutanoic acid + H2O <=> Tetrahydrofolate + 2-Dehydropantoate (R01226, EC 2.1.2.11). Catalysed by 3-methyl-2-oxobutanoate hydroxymethyltransferase: panB (MUY14_30725).
3. 2-Dehydropantoate => (R)-Pantoate. Reaction R02472.
4. New starting compound: L-Aspartate => beta-Alanine. Reaction R00489.
5. (R)-Pantoate + beta-Alanine => Pantothenate. ATP + (R)-Pantoate + beta-Alanine <=> AMP + Diphosphate + Pantothenate (R02473, EC 6.3.2.1). Catalysed by pantoate--beta-alanine ligase: panC (MUY14_39975).

Reaction sequence 8 (genes listed for only part of it)
1. Pantothenate => D-4'-Phosphopantothenate. ATP + Pantothenate <=> ADP + D-4'-Phosphopantothenate (R03018, EC 2.7.1.33). Catalysed by type I pantothenate kinase: coaA (MUY14_35745).
2. D-4'-Phosphopantothenate => (R)-4'-Phosphopantothenoyl-L-cysteine. Reaction R04230 or R04231.
3. (R)-4'-Phosphopantothenoyl-L-cysteine => Pantetheine 4'-phosphate. Reaction R03269.
4. Pantetheine 4'-phosphate => Dephospho-CoA. ATP + Pantetheine 4'-phosphate <=> Diphosphate + Dephospho-CoA (R03035, EC 2.7.7.3). Catalysed by pantetheine-phosphate adenylyltransferase: coaD (MUY14_27530).
5. Dephospho-CoA => CoA. ATP + Dephospho-CoA <=> ADP + CoA (R00130, EC 2.7.1.24). Catalysed by dephospho-CoA kinase: coaE (MUY14_05275).

Reaction sequence 9 (genes listed for only part of it)
1. Uroporphyrinogen III => Precorrin 2. 2 S-Adenosyl-L-methionine + Uroporphyrinogen III <=> 2 S-Adenosyl-L-homocysteine + Precorrin 2 (R03194, EC 2.1.1.107). Catalysed by uroporphyrin-III C-methyltransferase / precorrin-2 dehydrogenase / sirohydrochlorin ferrochelatase: cobA (MUY14_12595).
2. Precorrin 2 => Precorrin 3A. S-Adenosyl-L-methionine + Precorrin 2 <=> S-Adenosyl-L-homocysteine + Precorrin 3A + H+ (R03948, EC 2.1.1.130). Catalysed by precorrin-2 C20-methyltransferase / precorrin-3B C17-methyltransferase: MUY14_01235.
3. Precorrin 3A => Precorrin 3B. Reaction R05217.
4. Precorrin 3B => Precorrin 4. S-Adenosyl-L-methionine + Precorrin 3B <=> S-Adenosyl-L-homocysteine + Precorrin 4 (R05180, EC 2.1.1.131). Catalysed by precorrin-2 C20-methyltransferase / precorrin-3B C17-methyltransferase: MUY14_01235.
5. Precorrin 4 => Precorrin 5. S-Adenosyl-L-methionine + Precorrin 4 <=> S-Adenosyl-L-homocysteine + Precorrin 5 (R05181, EC 2.1.1.133). Catalysed by precorrin-4/cobalt-precorrin-4 C11-methyltransferase: cobM (MUY14_01265).
6. Precorrin 5 => Precorrin 6X. Precorrin 6X + Acetate + S-Adenosyl-L-homocysteine <=> Precorrin 5 + S-Adenosyl-L-methionine + H2O (R05219, EC 2.1.1.152). Catalysed by precorrin-6A synthase: cobF (MUY14_02045).
7. Precorrin 6X => Precorrin 6Y. Reaction R05150.
8. Precorrin 6Y => Precorrin 8X. 2 S-Adenosyl-L-methionine + Precorrin 6Y <=> 2 S-Adenosyl-L-homocysteine + Precorrin 8X + CO2 (R05149, EC 2.1.1.132). Catalysed by precorrin-6B C5,15-methyltransferase / cobalt-precorrin-6B C5,C15-methyltransferase: cbiE (MUY14_01270).
9. Precorrin 8X <=> Hydrogenobyrinate (R05177, EC 5.4.99.61). Catalysed by precorrin-8X/cobalt-precorrin-8 methylmutase: MUY14_01230.
10. Hydrogenobyrinate => Hydrogenobyrinate a,c diamide. Hydrogenobyrinate + 2 L-Glutamine + 2 ATP + 2 H2O <=> Hydrogenobyrinate a,c diamide + 2 Orthophosphate + 2 L-Glutamate + 2 ADP (R05224, EC 6.3.5.9). Catalysed by cobyrinic acid a,c-diamide synthase: MUY14_01285.
11. Hydrogenobyrinate a,c diamide => Cob(II)yrinate a,c diamide. Hydrogenobyrinate a,c diamide + Cobalt ion + ATP + H2O <=> Cob(II)yrinate a,c diamide + Orthophosphate + ADP + H+ (R05227, EC 6.6.1.2). Catalysed by cobaltochelatase CobN: cobN (MUY14_01145).

Reaction sequence 10 (genes listed for only part of it)
1. L-Glutamyl-tRNA(Glu) => (S)-4-Amino-5-oxopentanoate. Reaction R04109.
2. (S)-4-Amino-5-oxopentanoate => 5-Aminolevulinate. Reaction R02272 (MUY14_33770), as in step 3 of reaction sequence 1.
3. 5-Aminolevulinate => Porphobilinogen. Reaction R00036 (hemB), as in step 4 of reaction sequence 1.
4. Porphobilinogen => Hydroxymethylbilane. Reaction R00084 (hemC), as in step 5 of reaction sequence 1.
5. Hydroxymethylbilane => Uroporphyrinogen III. Reaction R03165 (MUY14_31170, MUY14_31195), as in step 6 of reaction sequence 1.
6. Uroporphyrinogen III => Precorrin 2. Reaction R03194 (cobA), as in step 1 of reaction sequence 9.
7. Precorrin 2 => Sirohydrochlorin. Precorrin 2 + NAD+ <=> Sirohydrochlorin + NADH + H+ (R03947, EC 1.3.1.76). Catalysed by uroporphyrin-III C-methyltransferase / precorrin-2 dehydrogenase / sirohydrochlorin ferrochelatase: cobA.
8. Sirohydrochlorin => Siroheme. Siroheme + 2 H+ <=> Fe2+ + Sirohydrochlorin (R02864, EC 4.99.1.4). Catalysed by uroporphyrin-III C-methyltransferase / precorrin-2 dehydrogenase / sirohydrochlorin ferrochelatase: cobA.

Reaction sequence 11 (genes listed for only part of it)
1. Chorismate <=> Isochorismate. Reaction R01717.
2. Isochorismate => 2-Succinyl-5-enolpyruvyl-6-hydroxy-3-cyclohexene-1-carboxylate. Isochorismate + 2-Oxoglutarate <=> 2-Succinyl-5-enolpyruvyl-6-hydroxy-3-cyclohexene-1-carboxylate + CO2 (R08165, EC 2.2.1.9). Catalysed by 2-succinyl-5-enolpyruvyl-6-hydroxy-3-cyclohexene-1-carboxylate synthase: menD (MUY14_34045).
3. 2-Succinyl-5-enolpyruvyl-6-hydroxy-3-cyclohexene-1-carboxylate => (1R,6R)-6-Hydroxy-2-succinylcyclohexa-2,4-diene-1-carboxylate. Reaction R08166.
4. (1R,6R)-6-Hydroxy-2-succinylcyclohexa-2,4-diene-1-carboxylate => 2-Succinylbenzoate. 2-Succinylbenzoate + H2O <=> (1R,6R)-6-Hydroxy-2-succinylcyclohexa-2,4-diene-1-carboxylate (R04031, EC 4.2.1.113). Catalysed by o-succinylbenzoate synthase: menC (MUY14_17220), MUY14_41000.
5. 2-Succinylbenzoate => 2-Succinylbenzoyl-CoA. ATP + 2-Succinylbenzoate + CoA <=> AMP + Diphosphate + 2-Succinylbenzoyl-CoA (R04030, EC 6.2.1.26). Catalysed by o-succinylbenzoate---CoA ligase: menE (MUY14_34055).
6. 2-Succinylbenzoyl-CoA => 1,4-Dihydroxy-2-naphthoyl-CoA. 2-Succinylbenzoyl-CoA <=> 1,4-Dihydroxy-2-naphthoyl-CoA + H2O (R07263, EC 4.1.3.36). Catalysed by naphthoate synthase: MUY14_34050.
7. 1,4-Dihydroxy-2-naphthoyl-CoA => 1,4-Dihydroxy-2-naphthoate. Reaction R07262.
8. 1,4-Dihydroxy-2-naphthoate + all-trans-Polyprenyl diphosphate => Demethylmenaquinol. all-trans-Polyprenyl diphosphate + 1,4-Dihydroxy-2-naphthoate <=> Demethylmenaquinol + Diphosphate + CO2 (R10757, EC 2.5.1.74). Catalysed by 1,4-dihydroxy-2-naphthoate polyprenyltransferase: MUY14_34070.
9. Demethylmenaquinol => Menaquinol. Demethylmenaquinol + S-Adenosyl-L-methionine <=> Menaquinol + S-Adenosyl-L-homocysteine (R09736, EC 2.1.1.163). Catalysed by demethylmenaquinone methyltransferase / 2-methoxy-6-polyprenyl-1,4-benzoquinol methylase: MUY14_34000.

Reaction sequence 12 (genes listed for only part of it)
1. L-Tryptophan => L-Formylkynurenine. L-Tryptophan + Oxygen <=> L-Formylkynurenine (R00678, EC 1.13.11.11). Catalysed by tryptophan 2,3-dioxygenase: MUY14_01730.
2. L-Formylkynurenine => L-Kynurenine. Reaction R01959.
3. L-Kynurenine => 3-Hydroxy-L-kynurenine. Reaction R01960.
4. 3-Hydroxy-L-kynurenine => 3-Hydroxyanthranilate. 3-Hydroxy-L-kynurenine + H2O <=> 3-Hydroxyanthranilate + L-Alanine (R02668, EC 3.7.1.3). Catalysed by kynureninase: MUY14_04150.
5. 3-Hydroxyanthranilate => 2-Amino-3-carboxymuconate semialdehyde. Reaction R02665.
6. 2-Amino-3-carboxymuconate semialdehyde => Quinolinate. Quinolinate + H2O <=> 2-Amino-3-carboxymuconate semialdehyde (R04293). Non-enzymatic.
7. Quinolinate => Nicotinate D-ribonucleotide. Reaction R03348 (nadC), as in step 3 of reaction sequence 3.
8. Nicotinate D-ribonucleotide => Deamino-NAD+. Reaction R03005 (nadD), as in step 4 of reaction sequence 3.
9. Deamino-NAD+ => NAD+. Reaction R00257 (MUY14_30685), as in step 5 of reaction sequence 3.

Reaction sequence 13 (genes listed for only part of it)
1. Glycine + NAD+ => ADP-5-ethyl-4-methylthiazole-2-carboxylate. Reaction R12026.
2. ADP-5-ethyl-4-methylthiazole-2-carboxylate => 2-(2-Carboxy-4-methylthiazol-5-yl)ethyl phosphate. Reaction R10711.
3. New starting compound: Aminoimidazole ribotide => 4-Amino-2-methyl-5-(phosphooxymethyl)pyrimidine. Aminoimidazole ribotide + S-Adenosyl-L-methionine <=> 4-Amino-2-methyl-5-(phosphooxymethyl)pyrimidine + 5'-Deoxyadenosine + L-Methionine + Formate + CO (R03472, EC 4.1.99.17). Catalysed by phosphomethylpyrimidine synthase: thiC (MUY14_40880).
4. 4-Amino-2-methyl-5-(phosphooxymethyl)pyrimidine => 4-Amino-5-hydroxymethyl-2-methylpyrimidine diphosphate. ATP + 4-Amino-2-methyl-5-(phosphooxymethyl)pyrimidine <=> ADP + 4-Amino-5-hydroxymethyl-2-methylpyrimidine diphosphate (R04509, EC 2.7.4.7). Catalysed by hydroxymethylpyrimidine/phosphomethylpyrimidine kinase: thiD (MUY14_40850), thiD (MUY14_40875).
5. 4-Amino-5-hydroxymethyl-2-methylpyrimidine diphosphate + 2-(2-Carboxy-4-methylthiazol-5-yl)ethyl phosphate => Thiamin monophosphate. 4-Amino-5-hydroxymethyl-2-methylpyrimidine diphosphate + 2-(2-Carboxy-4-methylthiazol-5-yl)ethyl phosphate <=> Thiamin monophosphate + Diphosphate + CO2 (R10712, EC 2.5.1.3). Catalysed by thiamine-phosphate pyrophosphorylase: thiE (MUY14_40810).
6. Thiamin monophosphate => Thiamin diphosphate. Reaction R00617.

Further reactions
Cobalt-sirohydrochlorin => Cobalt-factor III. Cobalt-sirohydrochlorin + S-Adenosyl-L-methionine <=> Cobalt-factor III + S-Adenosyl-L-homocysteine (R05808, EC 2.1.1.151). Catalysed by precorrin-2 C20-methyltransferase / precorrin-3B C17-methyltransferase: MUY14_01235.
Cobalt-precorrin 4 => Cobalt-precorrin 5A. Cobalt-precorrin 4 + S-Adenosyl-L-methionine <=> Cobalt-precorrin 5A + S-Adenosyl-L-homocysteine (R05810, EC 2.1.1.271). Catalysed by precorrin-4/cobalt-precorrin-4 C11-methyltransferase: cobM.
Cobalt-dihydro-precorrin 6 => Cobalt-precorrin 7. Cobalt-dihydro-precorrin 6 + S-Adenosyl-L-methionine <=> Cobalt-precorrin 7 + S-Adenosyl-L-homocysteine + CO2 (R07774, EC 2.1.1.196). Catalysed by precorrin-6B C5,15-methyltransferase / cobalt-precorrin-6B C5,C15-methyltransferase: cbiE.
Cobalt-precorrin 7 => Cobalt-precorrin 8. Cobalt-precorrin 7 + S-Adenosyl-L-methionine <=> Cobalt-precorrin 8 + S-Adenosyl-L-homocysteine (R07775, EC 2.1.1.289). Catalysed by precorrin-6B C5,15-methyltransferase / cobalt-precorrin-6B C5,C15-methyltransferase: cbiE.
Cobalt-precorrin 8 <=> Cobyrinate (R05814, EC 5.4.99.60). Catalysed by precorrin-8X/cobalt-precorrin-8 methylmutase: MUY14_01230.
Cobyrinate => Cob(II)yrinate a,c diamide. Cobyrinate + 2 L-Glutamine + 2 ATP + 2 H2O <=> Cob(II)yrinate a,c diamide + 2 L-Glutamate + 2 ADP + 2 Orthophosphate (R05815, EC 6.3.5.11). Catalysed by cobyrinic acid a,c-diamide synthase: MUY14_01285.
Malonyl-[acp] methyl ester => 3-Ketoglutaryl-[acp] methyl ester. Malonyl-[acp] methyl ester + Malonyl-[acyl-carrier protein] <=> 3-Ketoglutaryl-[acp] methyl ester + CO2 + Acyl-carrier protein (R10115, EC 2.3.1.179). Catalysed by 3-oxoacyl-[acyl-carrier-protein] synthase II: MUY14_25920.
3-Ketoglutaryl-[acp] methyl ester => 3-Hydroxyglutaryl-[acp] methyl ester. 3-Ketoglutaryl-[acp] methyl ester + NADPH + H+ <=> 3-Hydroxyglutaryl-[acp] methyl ester + NADP+ (R10116, EC 1.1.1.100). Catalysed by 3-oxoacyl-[acyl-carrier protein] reductase: MUY14_00640, MUY14_12925, MUY14_17145, MUY14_18575, fabG (MUY14_19820), MUY14_20330, MUY14_24655, MUY14_30750, MUY14_35590, MUY14_36915, MUY14_37395.
Glutaryl-[acp] methyl ester => 3-Ketopimeloyl-[acp] methyl ester. Glutaryl-[acp] methyl ester + Malonyl-[acyl-carrier protein] <=> 3-Ketopimeloyl-[acp] methyl ester + CO2 + Acyl-carrier protein (R10119, EC 2.3.1.179). Catalysed by 3-oxoacyl-[acyl-carrier-protein] synthase II: MUY14_25920.
3-Ketopimeloyl-[acp] methyl ester => 3-Hydroxypimeloyl-[acp] methyl ester. 3-Ketopimeloyl-[acp] methyl ester + NADPH + H+ <=> 3-Hydroxypimeloyl-[acp] methyl ester + NADP+ (R10120, EC 1.1.1.100). Catalysed by 3-oxoacyl-[acyl-carrier protein] reductase: MUY14_00640, MUY14_12925, MUY14_17145, MUY14_18575, fabG, MUY14_20330, MUY14_24655, MUY14_30750, MUY14_35590, MUY14_36915, MUY14_37395.
GTP => 2,5-Diamino-6-(5-phospho-D-ribosylamino)pyrimidin-4(3H)-one. GTP + 4 H2O <=> Formate + 2,5-Diamino-6-(5-phospho-D-ribosylamino)pyrimidin-4(3H)-one + 2 Orthophosphate (R00425, EC 3.5.4.25). Catalysed by 3,4-dihydroxy 2-butanone 4-phosphate synthase / GTP cyclohydrolase II: MUY14_22370.
D-Ribulose 5-phosphate => L-3,4-Dihydroxybutan-2-one 4-phosphate. D-Ribulose 5-phosphate <=> L-3,4-Dihydroxybutan-2-one 4-phosphate + Formate (R07281, EC 4.1.99.12). Catalysed by 3,4-dihydroxy 2-butanone 4-phosphate synthase / GTP cyclohydrolase II: MUY14_22370.
5-Amino-6-(1-D-ribitylamino)uracil + L-3,4-Dihydroxybutan-2-one 4-phosphate => 6,7-Dimethyl-8-(D-ribityl)lumazine. 5-Amino-6-(1-D-ribitylamino)uracil + L-3,4-Dihydroxybutan-2-one 4-phosphate <=> 6,7-Dimethyl-8-(D-ribityl)lumazine + 2 H2O + Orthophosphate (R04457, EC 2.5.1.78). Catalysed by 6,7-dimethyl-8-ribityllumazine synthase: ribH (MUY14_22365).
Riboflavin => FMN. ATP + Riboflavin <=> ADP + FMN (R00549, EC 2.7.1.26). Catalysed by riboflavin kinase / FMN adenylyltransferase: MUY14_04525, MUY14_23865.
FMN => FAD. ATP + FMN <=> Diphosphate + FAD (R00161, EC 2.7.7.2). Catalysed by riboflavin kinase / FMN adenylyltransferase: MUY14_04525, MUY14_23865.
2-Methoxy-6-all-trans-polyprenyl-1,4-benzoquinol => 5-Methoxy-2-methyl-3-(all-trans-polyprenyl)benzene-1,4-diol. S-Adenosyl-L-methionine + 2-Methoxy-6-all-trans-polyprenyl-1,4-benzoquinol <=> S-Adenosyl-L-homocysteine + 5-Methoxy-2-methyl-3-(all-trans-polyprenyl)benzene-1,4-diol (R09737, EC 2.1.1.201). Catalysed by demethylmenaquinone methyltransferase / 2-methoxy-6-polyprenyl-1,4-benzoquinol methylase: MUY14_34000.
Cob(II)yrinate a,c diamide => Adenosyl cobyrinate a,c diamide. 2 ATP + 2 Cob(II)yrinate a,c diamide + [Reduced NADPH---hemoprotein reductase] <=> 2 Triphosphate + 2 Adenosyl cobyrinate a,c diamide + [Oxidized NADPH---hemoprotein reductase] (R12184, EC 2.5.1.17). Catalysed by cob(I)alamin adenosyltransferase: cobO (MUY14_01280).
Dimethylbenzimidazole => N1-(5-Phospho-alpha-D-ribosyl)-5,6-dimethylbenzimidazole. Nicotinate D-ribonucleotide + Dimethylbenzimidazole <=> Nicotinate + N1-(5-Phospho-alpha-D-ribosyl)-5,6-dimethylbenzimidazole + H+ (R04148, EC 2.4.2.21). Catalysed by nicotinate-nucleotide--dimethylbenzimidazole phosphoribosyltransferase: cobT (MUY14_01310), cobT (MUY14_25560).
N1-(5-Phospho-alpha-D-ribosyl)-5,6-dimethylbenzimidazole => alpha-Ribazole. N1-(5-Phospho-alpha-D-ribosyl)-5,6-dimethylbenzimidazole + H2O <=> alpha-Ribazole + Orthophosphate (R04594, EC 3.1.3.73). Catalysed by ribonuclease H / adenosylcobalamin/alpha-ribazole phosphatase: MUY14_30925.
Coproporphyrinogen III => Coproporphyrin III. Coproporphyrinogen III + 3 Oxygen <=> Coproporphyrin III + 3 Hydrogen peroxide (R04178, EC 1.3.3.15). Catalysed by protoporphyrinogen/coproporphyrinogen III oxidase: hemG.
Glycine => Iminoglycine. Glycine + Oxygen <=> Iminoglycine + Hydrogen peroxide (R07463, EC 1.4.3.19). Catalysed by glycine oxidase: thiO (MUY14_40815).
D-Fructose 6-phosphate => D-Mannose 6-phosphate. D-Mannose 6-phosphate <=> D-Fructose 6-phosphate (R00772, EC 5.3.1.8). Catalysed by mannose-6-phosphate isomerase: MUY14_28540, manA (MUY14_44225).
D-Mannose 1-phosphate => GDP-mannose. GTP + D-Mannose 1-phosphate <=> Diphosphate + GDP-mannose (R00885, EC 2.7.7.13). Catalysed by mannose-1-phosphate guanylyltransferase: MUY14_31715.
7,8-Dihydroneopterin => 6-(Hydroxymethyl)-7,8-dihydropterin. 7,8-Dihydroneopterin <=> Glycolaldehyde + 6-(Hydroxymethyl)-7,8-dihydropterin (R03504, EC 4.1.2.25). Catalysed by 7,8-dihydroneopterin aldolase/epimerase/oxygenase: folB (MUY14_39940).
D-Glucose 1-phosphate => UDP-glucose. UTP + D-Glucose 1-phosphate <=> Diphosphate + UDP-glucose (R00289, EC 2.7.7.9). Catalysed by UTP--glucose-1-phosphate uridylyltransferase: MUY14_42295.
UDP-glucose => UDP-glucuronate. UDP-glucose + H2O + 2 NAD+ <=> UDP-glucuronate + 2 NADH + 2 H+ (R00286, EC 1.1.1.22). Catalysed by UDPglucose 6-dehydrogenase: MUY14_36135.
L-Gulonate => L-Gulono-1,4-lactone. L-Gulono-1,4-lactone + H2O <=> L-Gulonate (R02933, EC 3.1.1.17). Catalysed by gluconolactonase: MUY14_27475.
2-Oxo-3-hydroxy-4-phosphobutanoate <=> O-Phospho-4-hydroxy-L-threonine. O-Phospho-4-hydroxy-L-threonine + 2-Oxoglutarate <=> 2-Oxo-3-hydroxy-4-phosphobutanoate + L-Glutamate (R05085, EC 2.6.1.52). Catalysed by phosphoserine aminotransferase: serC (MUY14_41470).
Thiamin monophosphate => Thiamine. Thiamin monophosphate + H2O <=> Thiamine + Orthophosphate (R02135, EC 3.1.3.1). Catalysed by alkaline phosphatase: phoA (MUY14_22400).
L-Glutamine => Carbamoyl phosphate. 2 ATP + L-Glutamine + HCO3- + H2O <=> 2 ADP + Orthophosphate + L-Glutamate + Carbamoyl phosphate (R00575, EC 6.3.5.5). Catalysed by carbamoyl-phosphate synthase large subunit: carB (MUY14_22625); carbamoyl-phosphate synthase small subunit: carA (MUY14_22640).
N-Carbamoyl-L-aspartate => (S)-Dihydroorotate. (S)-Dihydroorotate + H2O <=> N-Carbamoyl-L-aspartate (R01993, EC 3.5.2.3). Catalysed by dihydroorotase: MUY14_22650.
Orotate + 5-Phospho-alpha-D-ribose 1-diphosphate => Orotidine 5'-phosphate. Orotidine 5'-phosphate + Diphosphate <=> Orotate + 5-Phospho-alpha-D-ribose 1-diphosphate (R01870, EC 2.4.2.10). Catalysed by orotate phosphoribosyltransferase: pyrE (MUY14_37810).
Orotidine 5'-phosphate => UMP. Orotidine 5'-phosphate <=> UMP + CO2 (R00965, EC 4.1.1.23). Catalysed by orotidine-5'-phosphate decarboxylase: pyrF (MUY14_22620).
(2S)-2-Phospholactate => (2S)-Lactyl-2-diphospho-5'-guanosine. (2S)-2-Phospholactate + GTP <=> (2S)-Lactyl-2-diphospho-5'-guanosine + Diphosphate (R09397, EC 2.7.7.68). Catalysed by 2-phospho-L-lactate/phosphoenolpyruvate guanylyltransferase: cofC (MUY14_27810).
(2S)-Lactyl-2-diphospho-5'-guanosine + 7,8-Didemethyl-8-hydroxy-5-deazariboflavin => Coenzyme F420-0. 7,8-Didemethyl-8-hydroxy-5-deazariboflavin + (2S)-Lactyl-2-diphospho-5'-guanosine <=> Coenzyme F420-0 + GMP (R09398, EC 2.7.8.28). Catalysed by LPPG:FO 2-phospho-L-lactate transferase: cofD (MUY14_31680).
(2R)-O-Phospho-3-sulfolactate => (2R)-3-Sulfolactate. (2R)-O-Phospho-3-sulfolactate + H2O <=> (2R)-3-Sulfolactate + Orthophosphate (R05789, EC 3.1.3.71). Catalysed by 2-phosphosulfolactate phosphatase: MUY14_02670.
GTP => (8S)-3',8-Cyclo-7,8-dihydroguanosine 5'-triphosphate. GTP + S-Adenosyl-L-methionine + Reduced acceptor <=> (8S)-3',8-Cyclo-7,8-dihydroguanosine 5'-triphosphate + 5'-Deoxyadenosine + L-Methionine + Acceptor (R09394, EC 4.1.99.22). Catalysed by GTP 3',8-cyclase: moaA (MUY14_41185).
(8S)-3',8-Cyclo-7,8-dihydroguanosine 5'-triphosphate => Precursor Z. (8S)-3',8-Cyclo-7,8-dihydroguanosine 5'-triphosphate + H2O <=> Precursor Z + Diphosphate (R11372, EC 4.6.1.17). Catalysed by cyclic pyranopterin monophosphate synthase: moaC (MUY14_41160).
3-Aminopropanal => beta-Alanine. 3-Aminopropanal + NAD+ + H2O <=> beta-Alanine + NADH + H+ (R00904, EC 1.2.1.3). Catalysed by aldehyde dehydrogenase (NAD+): MUY14_11280, MUY14_32385.
8-Amino-7-(carboxyamino)nonanoate => Dethiobiotin. 8-Amino-7-(carboxyamino)nonanoate + ATP <=> Dethiobiotin + ADP + Orthophosphate (R12934, EC 6.3.3.3). Catalysed by dethiobiotin synthetase: bioD.
Tetrahydrofolate => 5,10-Methylenetetrahydrofolate. 5,10-Methylenetetrahydrofolate + Glycine + H2O <=> Tetrahydrofolate + L-Serine (R00945, EC 2.1.2.1). Catalysed by glycine hydroxymethyltransferase: MUY14_27405, MUY14_39840, MUY14_46650.
L-Glutamate => gamma-L-Glutamyl-L-cysteine. ATP + L-Glutamate + L-Cysteine <=> ADP + Orthophosphate + gamma-L-Glutamyl-L-cysteine (R00894, EC 6.3.2.2). Catalysed by glutamate---cysteine ligase: MUY14_12790.
D-Ribose 5-phosphate + D-Glyceraldehyde 3-phosphate + L-Glutamine => Pyridoxal phosphate. D-Ribose 5-phosphate + D-Glyceraldehyde 3-phosphate + L-Glutamine <=> Pyridoxal phosphate + L-Glutamate + 3 H2O + Orthophosphate (R10089, EC 4.3.3.6). Catalysed by pyridoxal 5'-phosphate synthase pdxS subunit: pdxS (MUY14_16725); pyridoxal 5'-phosphate synthase pdxT subunit: pdxT (MUY14_16700).
7,8-Dihydroneopterin 3'-triphosphate => 7,8-Dihydroneopterin. 7,8-Dihydroneopterin 3'-triphosphate + 3 H2O <=> 7,8-Dihydroneopterin + 3 Orthophosphate (R04620, EC 3.1.3.1). Catalysed by alkaline phosphatase: phoA; alkaline phosphatase D: MUY14_28915.
4-Amino-4-deoxychorismate => 4-Aminobenzoate. 4-Amino-4-deoxychorismate <=> 4-Aminobenzoate + Pyruvate (R05553, EC 4.1.3.38). Catalysed by 4-amino-4-deoxychorismate lyase: MUY14_38540.
Phylloquinone => Phylloquinol. Phylloquinone + NADH + H+ <=> Phylloquinol + NAD+ (R03816, EC 1.6.5.2). Catalysed by NAD(P)H dehydrogenase (quinone): MUY14_32015; NAD(P)H dehydrogenase (quinone): wrbA (MUY14_04680), wrbA (MUY14_07675), MUY14_08935; NAD(P)H dehydrogenase (quinone): MUY14_16010.
Heme => Heme O. Heme + H2O + trans,trans-Farnesyl diphosphate <=> Heme O + Diphosphate (R07411, EC 2.5.1.141). Catalysed by heme o synthase: MUY14_22175.
GTP => 7,8-Dihydroneopterin 3'-triphosphate. GTP + H2O <=> 7,8-Dihydroneopterin 3'-triphosphate + Formate (R00424, EC 3.5.4.16). Catalysed by GTP cyclohydrolase IA: folE (MUY14_15455).
4-Methyl-5-(2-phosphooxyethyl)thiazole + 4-Amino-5-hydroxymethyl-2-methylpyrimidine diphosphate => Thiamin monophosphate. 4-Amino-5-hydroxymethyl-2-methylpyrimidine diphosphate + 4-Methyl-5-(2-phosphooxyethyl)thiazole <=> Diphosphate + Thiamin monophosphate (R03223, EC 2.5.1.3). Catalysed by thiamine-phosphate pyrophosphorylase: thiE.
Menaquinone => Menaquinol. Menaquinone + H+ + NADH <=> Menaquinol + NAD+ (R02964, EC 1.6.5.2). Catalysed by NAD(P)H dehydrogenase (quinone): MUY14_32015; NAD(P)H dehydrogenase (quinone): wrbA, MUY14_08935; NAD(P)H dehydrogenase (quinone): MUY14_16010.
NAD+ => NADP+. ATP + NAD+ <=> ADP + NADP+ (R00104, EC 2.7.1.23). Catalysed by NAD+ kinase: MUY14_05755, MUY14_14870.
4-Amino-5-hydroxymethyl-2-methylpyrimidine => 4-Amino-2-methyl-5-(phosphooxymethyl)pyrimidine. ATP + 4-Amino-5-hydroxymethyl-2-methylpyrimidine <=> ADP + 4-Amino-2-methyl-5-(phosphooxymethyl)pyrimidine (R03471, EC 2.7.1.49). Catalysed by hydroxymethylpyrimidine/phosphomethylpyrimidine kinase: thiD.
Enzyme N6-(dihydrolipoyl)lysine <=> Enzyme N6-(lipoyl)lysine. Enzyme N6-(dihydrolipoyl)lysine + NAD+ <=> Enzyme N6-(lipoyl)lysine + NADH + H+ (R07618, EC 1.8.1.4). Catalysed by dihydrolipoyl dehydrogenase: lpdA (MUY14_01880), lpdA (MUY14_25605).
L-Methionine => S-Adenosyl-L-methionine. Orthophosphate + Diphosphate + S-Adenosyl-L-methionine <=> ATP + L-Methionine + H2O (R00177, EC 2.5.1.6). Catalysed by S-adenosylmethionine synthetase: metK (MUY14_22595).
Nicotinamide => Nicotinate. Nicotinamide + H2O <=> Nicotinate + Ammonia (R01268, EC 3.5.1.19). Catalysed by nicotinamidase/pyrazinamidase: MUY14_45620.
Nicotinate => Nicotinate D-ribonucleotide. Nicotinate D-ribonucleotide + Diphosphate + ADP + Orthophosphate <=> Nicotinate + 5-Phospho-alpha-D-ribose 1-diphosphate + ATP + H2O + H+ (R01724, EC 6.3.4.21). Catalysed by nicotinate phosphoribosyltransferase: MUY14_45625.
Cob(I)alamin => Cobamide coenzyme. ATP + Cob(I)alamin <=> Triphosphate + Cobamide coenzyme (R01492, EC 2.5.1.17). Catalysed by cob(I)alamin adenosyltransferase: cobO.
3-(4-Hydroxyphenyl)pyruvate => Homogentisate. 3-(4-Hydroxyphenyl)pyruvate + Oxygen <=> Homogentisate + CO2 (R02521, EC 1.13.11.27). Catalysed by 4-hydroxyphenylpyruvate dioxygenase: hppD (MUY14_43740).
Reduced FMN => Dimethylbenzimidazole. Reduced FMN + Oxygen <=> Dimethylbenzimidazole + D-Erythrose 4-phosphate + H2O (R09083, EC 1.13.11.79). Catalysed by 5,6-dimethylbenzimidazole synthase: bluB (MUY14_01250).

Other genes on the map
folK (MUY14_39945): 2-amino-4-hydroxy-6-hydroxymethyldihydropteridine diphosphokinase [K00950; EC 2.7.6.3]

Name of this pathway: Biosynthesis of cofactors - Amycolatopsis sp. FBCC-B4732
KEGG pathway aprt01240
Class: Pathway map

Modules complete in this genome
Adenine ribonucleotide biosynthesis, IMP => ADP,ATP (M00049)
Pyrimidine ribonucleotide biosynthesis, UMP => UDP/UTP,CDP/CTP (M00052)
NAD biosynthesis, aspartate => quinolinate => NAD (M00115)
Pantothenate biosynthesis, valine/L-aspartate => pantothenate (M00119)
Coenzyme A biosynthesis, pantothenate => CoA (M00120)
Heme biosynthesis, plants and bacteria, glutamate => heme (M00121)
Cobalamin biosynthesis, cobyrinate a,c-diamide => cobalamin (M00122)
Biotin biosynthesis, pimeloyl-ACP/CoA => biotin (M00123)
Lipoic acid biosynthesis, plants and bacteria, octanoyl-ACP => dihydrolipoyl-E2/H (M00881)
Pyridoxal phosphate biosynthesis, R5P + glyceraldehyde-3P + glutamine => pyridoxal-P (M00916)
